A KEGG organism pathway
Organism: Chlamydia psittaci C19/98 (Prokaryotes > Bacteria > Chlamydiota > Chlamydia)
Projected from a reference pathway through KEGG orthologs, so not all of it need apply to this organism.

[Reaction sequence 1]
(1) Phosphoenolpyruvate + D-Erythrose 4-phosphate => 2-Dehydro-3-deoxy-D-arabino-heptonate 7-phosphate. Phosphoenolpyruvate + D-Erythrose 4-phosphate + H2O <=> 2-Dehydro-3-deoxy-D-arabino-heptonate 7-phosphate + Orthophosphate (R01826, EC 2.5.1.54). Catalysed by 3-deoxy-7-phosphoheptulonate synthase: aroF (CPS0C_0291).
(2) 2-Dehydro-3-deoxy-D-arabino-heptonate 7-phosphate => 3-Dehydroquinate. 2-Dehydro-3-deoxy-D-arabino-heptonate 7-phosphate <=> 3-Dehydroquinate + Orthophosphate (R03083, EC 4.2.3.4). Catalysed by 3-dehydroquinate synthase: aroB (CPS0C_0788).
(3) 3-Dehydroquinate <=> 3-Dehydroshikimate. 3-Dehydroquinate <=> 3-Dehydroshikimate + H2O (R03084, EC 4.2.1.10). Catalysed by 3-dehydroquinate dehydratase / shikimate dehydrogenase: aroE (CPS0C_0789).
(4) 3-Dehydroshikimate <=> Shikimate. Shikimate + NADP+ <=> 3-Dehydroshikimate + NADPH + H+ (R02413, EC 1.1.1.25). Catalysed by 3-dehydroquinate dehydratase / shikimate dehydrogenase: aroE.
(5) Shikimate => Shikimate 3-phosphate. ATP + Shikimate <=> ADP + Shikimate 3-phosphate (R02412, EC 2.7.1.71). Catalysed by shikimate kinase: CPS0C_0786.
(6) Shikimate 3-phosphate <=> 5-O-(1-Carboxyvinyl)-3-phosphoshikimate. Phosphoenolpyruvate + Shikimate 3-phosphate <=> Orthophosphate + 5-O-(1-Carboxyvinyl)-3-phosphoshikimate (R03460, EC 2.5.1.19). Catalysed by 3-phosphoshikimate 1-carboxyvinyltransferase: aroA (CPS0C_0785).
(7) 5-O-(1-Carboxyvinyl)-3-phosphoshikimate => Chorismate. 5-O-(1-Carboxyvinyl)-3-phosphoshikimate <=> Chorismate + Orthophosphate (R01714, EC 4.2.3.5). Catalysed by chorismate synthase: aroC (CPS0C_0787).

[Further reactions]
Phenylpyruvate <=> L-Phenylalanine. L-Phenylalanine + 2-Oxoglutarate <=> Phenylpyruvate + L-Glutamate (R00694, EC 2.6.1.1). Catalysed by aspartate aminotransferase: CPS0C_0006.
3-(4-Hydroxyphenyl)pyruvate <=> L-Tyrosine. L-Tyrosine + 2-Oxoglutarate <=> 3-(4-Hydroxyphenyl)pyruvate + L-Glutamate (R00734, EC 2.6.1.1). Catalysed by aspartate aminotransferase: CPS0C_0006.

The pathway described above: Phenylalanine, tyrosine and tryptophan biosynthesis - Chlamydia psittaci C19/98
KEGG pathway chc00400
Class: Metabolism > Amino acid metabolism

[Modules complete in this genome]
Shikimate pathway, phosphoenolpyruvate + erythrose-4P => chorismate (M00022)
